Methionine Metabolism in Saccharomyces cerevisiae S288C
Subsystem of Results_151015_negative_control_0.25_iMM904_NADcorrected_1127_FTHFLm_g_m_n_c (tlawrence3/Tasmanian-Devil), a genome-scale metabolic model of Saccharomyces cerevisiae S288C. It holds 7 reactions and 7 genes.
The model file names no subsystems; reactions are grouped by the subsystem or pathway that their identifiers have in BiGG, VMH, KEGG or MetaCyc, so a group may be only a fragment of its pathway.

reaction | equation | compartment | EC | gene rule | PMID
R_HSERTA: Homoserine O trans acetylase | Acetyl_CoA + L_Homoserine <=> O Acetyl L homoserine + Coenzyme_A | cytosol | 2.3.1.31 | MET2 | -
R_METB1: Metb1 (rev) | O Acetyl L homoserine + L_Cysteine => Acetate + L_Cystathionine | cytosol | 2.5.1.48 | STR2 | -
R_CYSTGL: Cystathionine g lyase | L_Cystathionine => 2_Oxobutanoate + L_Cysteine | cytosol | 4.4.1.1 | CYS3 | -
R_SHSL1: O-succinylhomoserine lyase (L-cysteine) | L_Cysteine + O Succinyl L homoserine => L_Cystathionine + Succinate | cytosol | 2.5.1.48 | - | -
R_AHCi: Adenosylhomocysteinase | S Adenosyl L homocysteine => Adenosine + L_Homocysteine | cytosol | 3.3.1.1 | SAH1 | -
R_CYSTS: Cystathionine beta synthase | L_Homocysteine + L_Serine => L_Cystathionine | cytosol | 4.2.1.22 | CYS4 | -
R_HCYSMT: Homocysteine S-methyltransferase | S Adenosyl L methionine + L_Homocysteine => S Adenosyl L homocysteine + L_Methionine | cytosol | 2.1.1, 2.1.1.10 | SAM4 or MHT1 | -